Nicotinate and nicotinamide metabolism - Rhodococcus sp. DMU1
KEGG pathway rhdm00760
Organism: Rhodococcus sp. DMU1 (Prokaryotes > Bacteria > Actinomycetota > Rhodococcus)
Derived from the reference map by orthology, which does not show that the pathway is active here.
Only part of this genome's gene assignments is listed here.
Class: Metabolism > Metabolism of cofactors and vitamins

[Reactions]
* Iminoaspartate => Quinolinate. Quinolinate + 2 H2O + Orthophosphate <=> Iminoaspartate + Glycerone phosphate (R04292, EC 2.5.1.72). Catalysed by quinolinate synthase: nadA (HFP48_15530).
* Deamino-NAD+ => NAD+. ATP + Deamino-NAD+ + Ammonia <=> AMP + Diphosphate + NAD+ (R00189, EC 6.3.1.5). Catalysed by NAD+ synthase: nadE (HFP48_17180).
* Succinate semialdehyde => Succinate. Succinate semialdehyde + NAD+ + H2O <=> Succinate + NADH + H+ (R00713, EC 1.2.1.16). Catalysed by succinate-semialdehyde dehydrogenase / glutarate-semialdehyde dehydrogenase: HFP48_07485.
* Succinate semialdehyde => Succinate. Succinate semialdehyde + NADP+ + H2O <=> Succinate + NADPH + H+ (R00714, EC 1.2.1.16, 1.2.1.79). Catalysed by succinate-semialdehyde dehydrogenase / glutarate-semialdehyde dehydrogenase: HFP48_07485.
* Deamino-NAD+ => Nicotinate D-ribonucleotide. Deamino-NAD+ + H2O <=> AMP + Nicotinate D-ribonucleotide (R03004, EC 3.6.1.22). Catalysed by NAD+ diphosphatase: nudC (HFP48_17455).
* NAD+ => Nicotinamide D-ribonucleotide. NAD+ + H2O <=> AMP + Nicotinamide D-ribonucleotide (R00103, EC 3.6.1.22). Catalysed by NAD+ diphosphatase: nudC.
* NAD+ => NADP+. ATP + NAD+ <=> ADP + NADP+ (R00104, EC 2.7.1.23). Catalysed by NAD+ kinase: HFP48_14745.
